A KEGG organism pathway
Organism: Aggregatibacter actinomycetemcomitans 624 (Prokaryotes > Bacteria > other Gammaproteobacteria > Aggregatibacter) (part 3 of 5)
Derived from the reference map by orthology, which does not show that the pathway is active here.

## Reaction sequence 39 (genes listed for only part of it)
1) Chorismate <=> Isochorismate (R01717, EC 5.4.4.2). Catalysed by menaquinone-specific isochorismate synthase: ACT75_03285.
2) Isochorismate <=> 2-Succinyl-5-enolpyruvyl-6-hydroxy-3-cyclohexene-1-carboxylate. Isochorismate + 2-Oxoglutarate <=> 2-Succinyl-5-enolpyruvyl-6-hydroxy-3-cyclohexene-1-carboxylate + CO2 (R08165, EC 2.2.1.9). Catalysed by 2-succinyl-5-enolpyruvyl-6-hydroxy-3-cyclohexene-1-carboxylate synthase: ACT75_03280.
3) 2-Succinyl-5-enolpyruvyl-6-hydroxy-3-cyclohexene-1-carboxylate <=> (1R,6R)-6-Hydroxy-2-succinylcyclohexa-2,4-diene-1-carboxylate. 2-Succinyl-5-enolpyruvyl-6-hydroxy-3-cyclohexene-1-carboxylate <=> (1R,6R)-6-Hydroxy-2-succinylcyclohexa-2,4-diene-1-carboxylate + Pyruvate (R08166, EC 4.2.99.20). Catalysed by 2-succinyl-6-hydroxy-2,4-cyclohexadiene-1-carboxylate synthase: ACT75_03275.
4) (1R,6R)-6-Hydroxy-2-succinylcyclohexa-2,4-diene-1-carboxylate <=> 2-Succinylbenzoate. 2-Succinylbenzoate + H2O <=> (1R,6R)-6-Hydroxy-2-succinylcyclohexa-2,4-diene-1-carboxylate (R04031, EC 4.2.1.113). Catalysed by o-succinylbenzoate synthase: ACT75_07085.
5) 2-Succinylbenzoate <=> 2-Succinylbenzoyl-CoA. ATP + 2-Succinylbenzoate + CoA <=> AMP + Diphosphate + 2-Succinylbenzoyl-CoA (R04030, EC 6.2.1.26). Catalysed by o-succinylbenzoate---CoA ligase: ACT75_00615.
6) 2-Succinylbenzoyl-CoA <=> 1,4-Dihydroxy-2-naphthoyl-CoA. 2-Succinylbenzoyl-CoA <=> 1,4-Dihydroxy-2-naphthoyl-CoA + H2O (R07263, EC 4.1.3.36). Catalysed by naphthoate synthase: ACT75_07070.
7) 1,4-Dihydroxy-2-naphthoyl-CoA <=> 1,4-Dihydroxy-2-naphthoate. 1,4-Dihydroxy-2-naphthoyl-CoA + H2O <=> 1,4-Dihydroxy-2-naphthoate + CoA (R07262, EC 3.1.2.28). Catalysed by 1,4-dihydroxy-2-naphthoyl-CoA hydrolase: ACT75_01585.
8) 1,4-Dihydroxy-2-naphthoate + all-trans-Polyprenyl diphosphate <=> Demethylmenaquinol. all-trans-Polyprenyl diphosphate + 1,4-Dihydroxy-2-naphthoate <=> Demethylmenaquinol + Diphosphate + CO2 (R10757, EC 2.5.1.74). Catalysed by 1,4-dihydroxy-2-naphthoate polyprenyltransferase: ACT75_07430.
9) Demethylmenaquinol <=> Menaquinol. Reaction R09736. No gene is listed for this step.

## Reaction sequence 40 (genes listed for only part of it)
1) L-Aspartate <=> 4-Phospho-L-aspartate. Reaction R00480 (thrA), as in step 1 of reaction sequence 14.
2) 4-Phospho-L-aspartate <=> L-Aspartate 4-semialdehyde. Reaction R02291 (ACT75_06645), as in step 2 of reaction sequence 14.
3) L-Aspartate 4-semialdehyde <=> L-Homoserine. Reaction R01773 (thrA), as in step 3 of reaction sequence 14. Alternatively: Reaction R01775 (thrA), as in step 3 of reaction sequence 14.
4) L-Homoserine <=> O-Succinyl-L-homoserine. Succinyl-CoA + L-Homoserine <=> CoA + O-Succinyl-L-homoserine (R01777, EC 2.3.1.46). Catalysed by homoserine O-acetyltransferase/O-succinyltransferase: ACT75_01160.
5) O-Succinyl-L-homoserine <=> L-Cystathionine. Reaction R03260. No gene is listed for this step.
6) From the product of step 3: L-Homoserine <=> O-Phospho-L-homoserine. Reaction R01771 (ACT75_02890), as in step 4 of reaction sequence 14.
7) O-Phospho-L-homoserine <=> L-Cystathionine. Reaction R13363. No gene is listed for this step.
8) L-Cystathionine <=> L-Homocysteine. L-Cystathionine + H2O <=> L-Homocysteine + Ammonia + Pyruvate (R01286, EC 4.4.1.13). Catalysed by cysteine-S-conjugate beta-lyase: ACT75_02550; cysteine-S-conjugate beta-lyase: ACT75_06365.
9) L-Homocysteine <=> L-Methionine. 5-Methyltetrahydropteroyltri-L-glutamate + L-Homocysteine <=> Tetrahydropteroyltri-L-glutamate + L-Methionine (R04405, EC 2.1.1.14). Catalysed by 5-methyltetrahydropteroyltriglutamate--homocysteine methyltransferase: ACT75_00715.

## Reaction sequence 41 (genes listed for only part of it)
1) D-Glyceraldehyde 3-phosphate + Pyruvate <=> 1-Deoxy-D-xylulose 5-phosphate. Pyruvate + D-Glyceraldehyde 3-phosphate <=> 1-Deoxy-D-xylulose 5-phosphate + CO2 (R05636, EC 2.2.1.7). Catalysed by 1-deoxy-D-xylulose-5-phosphate synthase: ACT75_10810.
2) 1-Deoxy-D-xylulose 5-phosphate <=> 2-C-Methyl-D-erythritol 4-phosphate. 2-C-Methyl-D-erythritol 4-phosphate + NADP+ <=> 1-Deoxy-D-xylulose 5-phosphate + NADPH + H+ (R05688, EC 1.1.1.267). Catalysed by 1-deoxy-D-xylulose-5-phosphate reductoisomerase: ACT75_04720.
3) 2-C-Methyl-D-erythritol 4-phosphate <=> 4-(Cytidine 5'-diphospho)-2-C-methyl-D-erythritol. 2-C-Methyl-D-erythritol 4-phosphate + CTP <=> 4-(Cytidine 5'-diphospho)-2-C-methyl-D-erythritol + Diphosphate (R05633, EC 2.7.7.60). Catalysed by 2-C-methyl-D-erythritol 4-phosphate cytidylyltransferase: ACT75_07685.
4) 4-(Cytidine 5'-diphospho)-2-C-methyl-D-erythritol <=> 2-Phospho-4-(cytidine 5'-diphospho)-2-C-methyl-D-erythritol. 4-(Cytidine 5'-diphospho)-2-C-methyl-D-erythritol + ATP <=> 2-Phospho-4-(cytidine 5'-diphospho)-2-C-methyl-D-erythritol + ADP (R05634, EC 2.7.1.148). Catalysed by 4-diphosphocytidyl-2-C-methyl-D-erythritol kinase: ACT75_02040.
5) 2-Phospho-4-(cytidine 5'-diphospho)-2-C-methyl-D-erythritol <=> 2-C-Methyl-D-erythritol 2,4-cyclodiphosphate. 2-Phospho-4-(cytidine 5'-diphospho)-2-C-methyl-D-erythritol <=> 2-C-Methyl-D-erythritol 2,4-cyclodiphosphate + CMP (R05637, EC 4.6.1.12). Catalysed by 2-C-methyl-D-erythritol 2,4-cyclodiphosphate synthase: ispF (ACT75_07690).
6) 2-C-Methyl-D-erythritol 2,4-cyclodiphosphate <=> 1-Hydroxy-2-methyl-2-butenyl 4-diphosphate. 2-C-Methyl-D-erythritol 2,4-cyclodiphosphate + 2 Reduced ferredoxin <=> 1-Hydroxy-2-methyl-2-butenyl 4-diphosphate + H2O + 2 Oxidized ferredoxin (R08689, EC 1.17.7.1). Catalysed by (E)-4-hydroxy-3-methylbut-2-enyl-diphosphate synthase: ACT75_03425. Alternatively: 1-Hydroxy-2-methyl-2-butenyl 4-diphosphate + H2O + Oxidized flavodoxin <=> 2-C-Methyl-D-erythritol 2,4-cyclodiphosphate + Reduced flavodoxin (R10859, EC 1.17.7.3). Catalysed by (E)-4-hydroxy-3-methylbut-2-enyl-diphosphate synthase: ACT75_03425.
7) 1-Hydroxy-2-methyl-2-butenyl 4-diphosphate <=> Isopentenyl diphosphate. 1-Hydroxy-2-methyl-2-butenyl 4-diphosphate + 2 Reduced ferredoxin + 2 H+ <=> Isopentenyl diphosphate + 2 Oxidized ferredoxin + H2O (R05884, EC 1.17.7.4). Catalysed by 4-hydroxy-3-methylbut-2-en-1-yl diphosphate reductase: ispH (ACT75_03575).
8) Isopentenyl diphosphate <=> Dimethylallyl diphosphate. Reaction R01123. No gene is listed for this step.

## Reaction sequence 42 (genes listed for only part of it)
1) D-Glucuronate <=> D-Fructuronate (R01482, EC 5.3.1.12). Catalysed by glucuronate isomerase: ACT75_03530.
2) D-Fructuronate <=> D-Mannonate. Reaction R02454. No gene is listed for this step.
3) D-Mannonate <=> 2-Dehydro-3-deoxy-D-gluconate. D-Mannonate <=> 2-Dehydro-3-deoxy-D-gluconate + H2O (R05606, EC 4.2.1.8). Catalysed by mannonate dehydratase: ACT75_03490.
4) 2-Dehydro-3-deoxy-D-gluconate <=> 2-Dehydro-3-deoxy-6-phospho-D-gluconate. ATP + 2-Dehydro-3-deoxy-D-gluconate <=> ADP + 2-Dehydro-3-deoxy-6-phospho-D-gluconate (R01541, EC 2.7.1.45). Catalysed by 2-dehydro-3-deoxygluconokinase: ACT75_03520.
5) 2-Dehydro-3-deoxy-6-phospho-D-gluconate <=> Pyruvate + D-Glyceraldehyde 3-phosphate. 2-Dehydro-3-deoxy-6-phospho-D-gluconate <=> D-Glyceraldehyde 3-phosphate + Pyruvate (R05605, EC 4.1.2.14). Catalysed by 2-dehydro-3-deoxyphosphogluconate aldolase / (4S)-4-hydroxy-2-oxoglutarate aldolase: ACT75_03535.

## Reaction sequence 43 (genes listed for only part of it)
1) AMP <=> IMP. Reaction R00181. No gene is listed for this step.
2) IMP <=> Inosine. IMP + H2O <=> Inosine + Orthophosphate (R01126, EC 3.1.3.5, 3.1.3.-). Catalysed by 5'/3'-nucleotidase: ACT75_07700; 5'-nucleotidase / UDP-sugar diphosphatase: ACT75_06485; GMP/IMP 5'-nucleotidase: ACT75_04115.
3) From the substrate of step 1: AMP <=> Adenosine. AMP + H2O <=> Adenosine + Orthophosphate (R00183, EC 3.1.3.5). Catalysed by 5'/3'-nucleotidase: ACT75_07700; 5'-nucleotidase / UDP-sugar diphosphatase: ACT75_06485.
4) Adenosine <=> Inosine. Adenosine + H2O <=> Inosine + Ammonia (R01560, EC 3.5.4.4). Catalysed by purine-nucleoside/S-methyl-5'-thioadenosine phosphorylase / adenosine deaminase: ACT75_04210.
5) Inosine <=> Hypoxanthine. Inosine + Orthophosphate <=> Hypoxanthine + alpha-D-Ribose 1-phosphate (R01863, EC 2.4.2.1). Catalysed by purine-nucleoside phosphorylase: deoD (ACT75_07510); purine-nucleoside/S-methyl-5'-thioadenosine phosphorylase / adenosine deaminase: ACT75_04210.
6) Hypoxanthine <=> Xanthine. Reaction R01768 or R01769. No gene is listed for this step.
7) Xanthine <=> Urate. Reaction R02103 or R02107. No gene is listed for this step.

## Reaction sequence 44
1) Chorismate <=> Prephenate (R01715, EC 5.4.99.5). Catalysed by chorismate mutase / prephenate dehydratase: pheA (ACT75_08050); chorismate mutase / prephenate dehydrogenase: ACT75_01195.
2) Prephenate <=> Phenylpyruvate. Prephenate <=> Phenylpyruvate + H2O + CO2 (R01373, EC 4.2.1.51). Catalysed by chorismate mutase / prephenate dehydratase: pheA.
3) Phenylpyruvate <=> L-Phenylalanine. L-Phenylalanine + 2-Oxoglutarate <=> Phenylpyruvate + L-Glutamate (R00694, EC 2.6.1.9). Catalysed by histidinol-phosphate aminotransferase: ACT75_02070, ACT75_02180.

## Reaction sequence 45
1) Chorismate <=> Prephenate. Reaction R01715 (pheA, ACT75_01195), as in step 1 of reaction sequence 44.
2) Prephenate <=> 3-(4-Hydroxyphenyl)pyruvate. Prephenate + NAD+ <=> 3-(4-Hydroxyphenyl)pyruvate + CO2 + NADH + H+ (R01728, EC 1.3.1.12). Catalysed by chorismate mutase / prephenate dehydrogenase: ACT75_01195.
3) 3-(4-Hydroxyphenyl)pyruvate <=> L-Tyrosine. L-Tyrosine + 2-Oxoglutarate <=> 3-(4-Hydroxyphenyl)pyruvate + L-Glutamate (R00734, EC 2.6.1.9). Catalysed by histidinol-phosphate aminotransferase: ACT75_02070, ACT75_02180.

## Reaction sequence 46 (genes listed for only part of it)
1) L-Glutamine <=> Carbamoyl phosphate. Reaction R00575. No gene is listed for this step.
2) Carbamoyl phosphate <=> N-Carbamoyl-L-aspartate. Reaction R01397. No gene is listed for this step.
3) N-Carbamoyl-L-aspartate <=> (S)-Dihydroorotate. Reaction R01993. No gene is listed for this step.
4) (S)-Dihydroorotate <=> Orotate. (S)-Dihydroorotate + Quinone <=> Orotate + Hydroquinone (R01868, EC 1.3.5.2). Catalysed by dihydroorotate dehydrogenase: ACT75_00030.
5) Orotate + 5-Phospho-alpha-D-ribose 1-diphosphate <=> Orotidine 5'-phosphate. Orotidine 5'-phosphate + Diphosphate <=> Orotate + 5-Phospho-alpha-D-ribose 1-diphosphate (R01870, EC 2.4.2.10). Catalysed by orotate phosphoribosyltransferase: pyrE (ACT75_05270).
6) Orotidine 5'-phosphate <=> UMP. Orotidine 5'-phosphate <=> UMP + CO2 (R00965, EC 4.1.1.23). Catalysed by orotidine-5'-phosphate decarboxylase: ACT75_00655.

## Reaction sequence 47 (genes listed for only part of it)
1) Tetrahydrofolate <=> 5,10-Methylenetetrahydrofolate. 5,10-Methylenetetrahydrofolate + Glycine + H2O <=> Tetrahydrofolate + L-Serine (R00945, EC 2.1.2.1). Catalysed by glycine hydroxymethyltransferase: glyA (ACT75_09590).
2) 5,10-Methylenetetrahydrofolate <=> 5,10-Methenyltetrahydrofolate. 5,10-Methylenetetrahydrofolate + NADP+ <=> 5,10-Methenyltetrahydrofolate + NADPH (R01220, EC 1.5.1.5). Catalysed by methylenetetrahydrofolate dehydrogenase (NADP+) / methenyltetrahydrofolate cyclohydrolase: ACT75_06255.
3) 5,10-Methenyltetrahydrofolate <=> 10-Formyltetrahydrofolate. 5,10-Methenyltetrahydrofolate + H2O <=> 10-Formyltetrahydrofolate + H+ (R01655, EC 3.5.4.9). Catalysed by methylenetetrahydrofolate dehydrogenase (NADP+) / methenyltetrahydrofolate cyclohydrolase: ACT75_06255.
4) 10-Formyltetrahydrofolate <=> Tetrahydrofolate. Reaction R00943. No gene is listed for this step.

## Reaction sequence 48
1) Nitrate <=> Nitrite. Nitrite + Acceptor + H2O <=> Nitrate + Reduced acceptor (R00798, EC 1.7.99.-). Catalysed by nitrate reductase (cytochrome): ACT75_06435; nitrate reductase (cytochrome), electron transfer subunit: ACT75_06450. Alternatively: 2 Ferrocytochrome + Nitrate <=> 2 Ferricytochrome + Nitrite + H2O (R03071, EC 1.9.6.1). Catalysed by nitrate reductase (cytochrome): ACT75_06435.
2) Nitrite <=> Ammonia. Ammonia + 2 H2O + 6 Ferricytochrome c <=> Nitrite + 6 Ferrocytochrome c + 6 H+ (R05712, EC 1.7.2.2). Catalysed by nitrite reductase (cytochrome c-552): nrfA (ACT75_03165).

## Reaction sequence 49 (genes listed for only part of it)
1) L-Methionine <=> S-Adenosyl-L-methionine. Orthophosphate + Diphosphate + S-Adenosyl-L-methionine <=> ATP + L-Methionine + H2O (R00177, EC 2.5.1.6). Catalysed by S-adenosylmethionine synthetase: ACT75_03265.
2) S-Adenosyl-L-methionine <=> S-Adenosyl-L-homocysteine. Reaction R10404. No gene is listed for this step.
3) S-Adenosyl-L-homocysteine <=> S-Ribosyl-L-homocysteine. S-Adenosyl-L-homocysteine + H2O <=> S-Ribosyl-L-homocysteine + Adenine (R00194, EC 3.2.2.9). Catalysed by adenosylhomocysteine nucleosidase: ACT75_01075.
4) S-Ribosyl-L-homocysteine <=> L-Homocysteine. S-Ribosyl-L-homocysteine <=> (S)-4,5-Dihydroxypentane-2,3-dione + L-Homocysteine (R01291, EC 4.4.1.21). Catalysed by S-ribosylhomocysteine lyase: ACT75_06795.
5) L-Homocysteine <=> L-Cystathionine. Reaction R10305. No gene is listed for this step.
6) L-Cystathionine <=> L-Cysteine. Reaction R01001. No gene is listed for this step.

## Reaction sequence 50 (genes listed for only part of it)
1) Dimethylallyl diphosphate + Isopentenyl diphosphate <=> Geranyl diphosphate. Dimethylallyl diphosphate + Isopentenyl diphosphate <=> Diphosphate + Geranyl diphosphate (R01658, EC 2.5.1.1). Catalysed by farnesyl diphosphate synthase: ACT75_10815.
2) Geranyl diphosphate + Isopentenyl diphosphate <=> trans,trans-Farnesyl diphosphate. Geranyl diphosphate + Isopentenyl diphosphate <=> Diphosphate + trans,trans-Farnesyl diphosphate (R02003, EC 2.5.1.10). Catalysed by farnesyl diphosphate synthase: ACT75_10815.
3) trans,trans-Farnesyl diphosphate + Isopentenyl diphosphate <=> Geranylgeranyl diphosphate. Reaction R02061. No gene is listed for this step.

## Reaction sequence 51 (genes listed for only part of it)
1) L-Glutamate <=> L-Glutamyl 5-phosphate. ATP + L-Glutamate <=> ADP + L-Glutamyl 5-phosphate (R00239, EC 2.7.2.11). Catalysed by glutamate 5-kinase: ACT75_05790.
2) L-Glutamyl 5-phosphate <=> L-Glutamate 5-semialdehyde. Reaction R03313. No gene is listed for this step.
3) L-Glutamate 5-semialdehyde <=> (S)-1-Pyrroline-5-carboxylate. L-Glutamate 5-semialdehyde <=> (S)-1-Pyrroline-5-carboxylate + H2O (R03314). Non-enzymatic.
4) (S)-1-Pyrroline-5-carboxylate <=> L-Proline. L-Proline + NADP+ <=> (S)-1-Pyrroline-5-carboxylate + NADPH + H+ (R01251, EC 1.5.1.2). Catalysed by pyrroline-5-carboxylate reductase: ACT75_02930.

## Reaction sequence 52 (genes listed for only part of it)
1) GMP <=> Guanosine. GMP + H2O <=> Guanosine + Orthophosphate (R01227, EC 3.1.3.5, 3.1.3.-). Catalysed by 5'/3'-nucleotidase: ACT75_07700; 5'-nucleotidase / UDP-sugar diphosphatase: ACT75_06485; GMP/IMP 5'-nucleotidase: ACT75_04115.
2) Guanosine <=> Guanine. Guanosine + Orthophosphate <=> Guanine + alpha-D-Ribose 1-phosphate (R02147, EC 2.4.2.1). Catalysed by purine-nucleoside phosphorylase: deoD; purine-nucleoside/S-methyl-5'-thioadenosine phosphorylase / adenosine deaminase: ACT75_04210.
3) Guanine <=> Xanthine. Reaction R01676. No gene is listed for this step.
4) Xanthine <=> Urate. Reaction R02103 or R02107. No gene is listed for this step.

## Reaction sequence 53 (genes listed for only part of it)
1) Sedoheptulose 7-phosphate <=> D-glycero-alpha-D-manno-Heptose 7-phosphate (R09769, EC 5.3.1.28). Catalysed by D-sedoheptulose 7-phosphate isomerase: gmhA.
2) D-glycero-alpha-D-manno-Heptose 7-phosphate <=> D-glycero-alpha-D-manno-Heptose 1,7-bisphosphate. Reaction R09770. No gene is listed for this step.
3) D-glycero-alpha-D-manno-Heptose 1,7-bisphosphate <=> D-glycero-alpha-D-manno-Heptose 1-phosphate. D-glycero-alpha-D-manno-Heptose 1,7-bisphosphate + H2O <=> D-glycero-alpha-D-manno-Heptose 1-phosphate + Orthophosphate (R09771, EC 3.1.3.83). Catalysed by D-glycero-D-manno-heptose 1,7-bisphosphate phosphatase: ACT75_08565.
4) D-glycero-alpha-D-manno-Heptose 1-phosphate <=> GDP-D-glycero-alpha-D-manno-heptose. Reaction R09772. No gene is listed for this step.

## Further reactions
- 3-Oxohexanoyl-CoA <=> Butanoyl-CoA + Acetyl-CoA. Acetyl-CoA + Butanoyl-CoA <=> CoA + 3-Oxohexanoyl-CoA (R01177, EC 2.3.1.9). Catalysed by acetyl-CoA C-acetyltransferase: ACT75_03790.
- Acetoacetyl-CoA <=> Acetyl-CoA. 2 Acetyl-CoA <=> CoA + Acetoacetyl-CoA (R00238, EC 2.3.1.9). Catalysed by acetyl-CoA C-acetyltransferase: ACT75_03790.
- 3-Oxopropanoate <=> 3-Hydroxypropanoate. 3-Hydroxypropanoate + NADP+ <=> 3-Oxopropanoate + NADPH + H+ (R09289, EC 1.1.1.-). Catalysed by 3-hydroxy acid dehydrogenase / malonic semialdehyde reductase: ACT75_11390.
- Acetaldehyde <=> Acetyl-CoA. Acetaldehyde + CoA + NAD+ <=> Acetyl-CoA + NADH + H+ (R00228, EC 1.2.1.10). Catalysed by acetaldehyde dehydrogenase / alcohol dehydrogenase: ACT75_02210.
- 2-Oxoglutarate <=> L-Glutamate. L-Glutamate + NADP+ + H2O <=> 2-Oxoglutarate + Ammonia + NADPH + H+ (R00248, EC 1.4.1.4). Catalysed by glutamate dehydrogenase (NADP+): ACT75_08675.
- D-Erythrose 4-phosphate + Glycerone phosphate <=> Sedoheptulose 1,7-bisphosphate. Sedoheptulose 1,7-bisphosphate <=> Glycerone phosphate + D-Erythrose 4-phosphate (R01829, EC 4.1.2.13). Catalysed by fructose-bisphosphate aldolase, class II: ACT75_04410.
- 5'-Methylthioadenosine <=> 5-Methylthio-D-ribose. 5'-Methylthioadenosine + H2O <=> Adenine + 5-Methylthio-D-ribose (R01401, EC 3.2.2.9). Catalysed by adenosylhomocysteine nucleosidase: ACT75_01075.
- 5'-Methylthioadenosine <=> S-Methyl-5-thio-D-ribose 1-phosphate. 5'-Methylthioadenosine + Orthophosphate <=> Adenine + S-Methyl-5-thio-D-ribose 1-phosphate (R01402, EC 2.4.2.28). Catalysed by purine-nucleoside/S-methyl-5'-thioadenosine phosphorylase / adenosine deaminase: ACT75_04210.
- Uroporphyrinogen III <=> Precorrin 2. 2 S-Adenosyl-L-methionine + Uroporphyrinogen III <=> 2 S-Adenosyl-L-homocysteine + Precorrin 2 (R03194, EC 2.1.1.107). Catalysed by uroporphyrin-III C-methyltransferase: ACT75_04915.
- 2-(Formamido)-N1-(5'-phosphoribosyl)acetamidine <=> Aminoimidazole ribotide. ATP + 2-(Formamido)-N1-(5'-phosphoribosyl)acetamidine <=> ADP + Orthophosphate + Aminoimidazole ribotide (R04208, EC 6.3.3.1). Catalysed by phosphoribosylformylglycinamidine cyclo-ligase: ACT75_06625.
- 1-(5'-Phosphoribosyl)-5-amino-4-(N-succinocarboxamide)-imidazole <=> 1-(5'-Phosphoribosyl)-5-amino-4-imidazolecarboxamide. 1-(5'-Phosphoribosyl)-5-amino-4-(N-succinocarboxamide)-imidazole <=> Fumarate + 1-(5'-Phosphoribosyl)-5-amino-4-imidazolecarboxamide (R04559, EC 4.3.2.2). Catalysed by adenylosuccinate lyase: ACT75_05635.
- Pyruvate <=> (S)-2-Acetolactate. (S)-2-Acetolactate + CO2 <=> 2 Pyruvate (R00226, EC 2.2.1.6). Catalysed by acetolactate synthase I/II/III large subunit: ACT75_04430.
- 3-Methyl-2-oxobutanoic acid <=> L-Valine. L-Valine + 2-Oxoglutarate <=> 3-Methyl-2-oxobutanoic acid + L-Glutamate (R01214, EC 2.6.1.42). Catalysed by branched-chain amino acid aminotransferase: ACT75_00925.
- 2-Oxobutanoate <=> (S)-2-Aceto-2-hydroxybutanoate. Pyruvate + 2-Oxobutanoate <=> (S)-2-Aceto-2-hydroxybutanoate + CO2 (R08648, EC 2.2.1.6). Catalysed by acetolactate synthase I/II/III large subunit: ACT75_04430.
- (S)-3-Methyl-2-oxopentanoic acid <=> L-Isoleucine. L-Isoleucine + 2-Oxoglutarate <=> (S)-3-Methyl-2-oxopentanoic acid + L-Glutamate (R02199, EC 2.6.1.42). Catalysed by branched-chain amino acid aminotransferase: ACT75_00925.
- Phosphoribosyl-AMP <=> 5-(5-Phospho-D-ribosylaminoformimino)-1-(5-phosphoribosyl)-imidazole-4-carboxamide. Phosphoribosyl-AMP + H2O <=> 5-(5-Phospho-D-ribosylaminoformimino)-1-(5-phosphoribosyl)-imidazole-4-carboxamide (R04037, EC 3.5.4.19). Catalysed by phosphoribosyl-AMP cyclohydrolase: ACT75_06665.
- 3-(Imidazol-4-yl)-2-oxopropyl phosphate <=> L-Histidinol phosphate. L-Histidinol phosphate + 2-Oxoglutarate <=> 3-(Imidazol-4-yl)-2-oxopropyl phosphate + L-Glutamate (R03243, EC 2.6.1.9). Catalysed by histidinol-phosphate aminotransferase: ACT75_02070, ACT75_02180.
- Hydroxypyruvate <=> D-Glycerate. D-Glycerate + NAD+ <=> Hydroxypyruvate + NADH + H+ (R01388, EC 1.1.1.29). Catalysed by glycerate dehydrogenase: ACT75_10735.
- D-Glycerate <=> 2-Phospho-D-glycerate. D-Glycerate + ATP <=> 2-Phospho-D-glycerate + ADP (R08572, EC 2.7.1.165). Catalysed by glycerate 2-kinase: ACT75_07400.
- 2-Phosphoglycolate <=> Glycolate. 2-Phosphoglycolate + H2O <=> Glycolate + Orthophosphate (R01334, EC 3.1.3.18). Catalysed by phosphoglycolate phosphatase: ACT75_07670.
- Glycine <=> Ammonia. Glycine + Tetrahydrofolate + NAD+ <=> 5,10-Methylenetetrahydrofolate + Ammonia + CO2 + NADH + H+ (R01221, EC 1.4.1.27). Catalysed by dihydrolipoyl dehydrogenase: ACT75_01210.
- Uridine <=> alpha-D-Ribose 1-phosphate. Uridine + Orthophosphate <=> Uracil + alpha-D-Ribose 1-phosphate (R01876, EC 2.4.2.3). Catalysed by uridine phosphorylase: ACT75_03835.
- Adenylyl-[sulfur-carrier protein] <=> Thiocarboxy-[sulfur-carrier protein]. [Enzyme]-S-sulfanylcysteine + Adenylyl-[sulfur-carrier protein] + Reduced acceptor <=> AMP + Thiocarboxy-[sulfur-carrier protein] + [Enzyme]-cysteine + Acceptor (R07461, EC 2.8.1.4). Catalysed by tRNA uracil 4-sulfurtransferase: ACT75_00350.
- 4-Amino-2-methyl-5-(phosphooxymethyl)pyrimidine <=> 4-Amino-5-hydroxymethyl-2-methylpyrimidine diphosphate. ATP + 4-Amino-2-methyl-5-(phosphooxymethyl)pyrimidine <=> ADP + 4-Amino-5-hydroxymethyl-2-methylpyrimidine diphosphate (R04509, EC 2.7.4.7). Catalysed by hydroxymethylpyrimidine/phosphomethylpyrimidine kinase: ACT75_09840.
- Thiamin monophosphate <=> Thiamin diphosphate. ATP + Thiamin monophosphate <=> ADP + Thiamin diphosphate (R00617, EC 2.7.4.16). Catalysed by thiamine-monophosphate kinase: ACT75_10980.
- Chorismate <=> 4-Hydroxybenzoate. 4-Hydroxybenzoate + Pyruvate <=> Chorismate (R01302, EC 4.1.3.40). Catalysed by chorismate lyase: ACT75_07605.
- Coproporphyrin III <=> Fe-coproporphyrin III. Fe-coproporphyrin III + 2 H+ <=> Coproporphyrin III + Fe2+ (R11329, EC 4.99.1.9). Catalysed by protoporphyrin/coproporphyrin ferrochelatase: hemH.
- L-Formylkynurenine <=> L-Kynurenine. L-Formylkynurenine + H2O <=> Formate + L-Kynurenine (R01959, EC 3.5.1.9). Catalysed by arylformamidase: ACT75_08410.
- Nicotinate D-ribonucleotide <=> Deamino-NAD+. ATP + Nicotinate D-ribonucleotide <=> Diphosphate + Deamino-NAD+ (R03005, EC 2.7.7.1). Catalysed by HTH-type transcriptional regulator, transcriptional repressor of NAD biosynthesis genes: ACT75_03965.
- L-Leucine <=> 4-Methyl-2-oxopentanoate. L-Leucine + 2-Oxoglutarate <=> 4-Methyl-2-oxopentanoate + L-Glutamate (R01090, EC 2.6.1.42). Catalysed by branched-chain amino acid aminotransferase: ACT75_00925.
- Pyruvate <=> L-Alanine. L-Alanine + 2-Oxoglutarate <=> Pyruvate + L-Glutamate (R00258, EC 2.6.1.2). Catalysed by alanine-synthesizing transaminase: ACT75_03290.
- Anthraniloyl-CoA <=> 2-Methylquinolin-4-ol. Anthraniloyl-CoA + 2 Malonyl-CoA <=> 2-Methylquinolin-4-ol + 3 CO2 + 3 CoA (R12049, EC 2.3.1.-). Catalysed by acyl carrier protein: ACT75_05860, ACT75_06575, ACT75_06580.
- Indoleglycerol phosphate <=> Indole. Indoleglycerol phosphate <=> Indole + D-Glyceraldehyde 3-phosphate (R02340, EC 4.2.1.20). Catalysed by tryptophan synthase alpha chain: ACT75_11380; tryptophan synthase beta chain: ACT75_11385.
- CO2 <=> Formate. CO2 + Hydrogen <=> Formate (R12754, EC 1.17.98.5). Catalysed by formate dehydrogenase (hydrogenase) / hydrogen-dependent carbon dioxide reductase: ACT75_09995, ACT75_10000.
- 5,10-Methylenetetrahydrofolate <=> 5-Methyltetrahydrofolate. 5-Methyltetrahydrofolate + NAD+ <=> 5,10-Methylenetetrahydrofolate + NADH + H+ (R07168, EC 1.5.1.54). Catalysed by methylenetetrahydrofolate reductase (NADH): metF (ACT75_01000).
- 2-Oxo-3-hydroxy-4-phosphobutanoate <=> O-Phospho-4-hydroxy-L-threonine. O-Phospho-4-hydroxy-L-threonine + 2-Oxoglutarate <=> 2-Oxo-3-hydroxy-4-phosphobutanoate + L-Glutamate (R05085, EC 2.6.1.52). Catalysed by phosphoserine aminotransferase: ACT75_02065.
- Pyridoxine phosphate <=> Pyridoxal phosphate. Pyridoxine phosphate + Oxygen <=> Hydrogen peroxide + Pyridoxal phosphate (R00278, EC 1.4.3.5). Catalysed by pyridoxamine 5'-phosphate oxidase: ACT75_07540.
- Thiamin monophosphate <=> Thiamine. Thiamin monophosphate + H2O <=> Thiamine + Orthophosphate (R02135, EC 3.1.3.100). Catalysed by ribosome biogenesis GTPase / thiamine phosphate phosphatase: ACT75_10660.
- 5-Hydroxyisourate <=> 5-Hydroxy-2-oxo-4-ureido-2,5-dihydro-1H-imidazole-5-carboxylate. 5-Hydroxyisourate + H2O <=> 5-Hydroxy-2-oxo-4-ureido-2,5-dihydro-1H-imidazole-5-carboxylate (R06601, EC 3.5.2.17). Catalysed by 5-hydroxyisourate hydrolase: ACT75_01950.
- (Gal)1 (GlcNAc)2 (S)1 <=> (Gal)1 (GlcNAc)1 (S)1. G13074 + H2O <=> G01391 + N-Acetyl-D-glucosamine (R07809, EC 3.2.1.52). Catalysed by hexosaminidase: ACT75_07730.
- (Gal)1 (GlcNAc)2 (S)2 <=> (Gal)1 (GlcNAc)1 (S)1. G13073 + H2O <=> G01391 + N-Acetyl-D-glucosamine 6-sulfate (R07810, EC 3.2.1.52). Catalysed by hexosaminidase: ACT75_07730.
- 7,8-Dihydroneopterin 3'-triphosphate <=> 6-Pyruvoyltetrahydropterin. 7,8-Dihydroneopterin 3'-triphosphate <=> 6-Pyruvoyltetrahydropterin + Triphosphate (R04286, EC 4.2.3.12). Catalysed by 6-pyruvoyltetrahydropterin/6-carboxytetrahydropterin synthase: ACT75_02275.
- N-Acetyl-D-mannosamine <=> N-Acetyl-D-mannosamine 6-phosphate. ATP + N-Acetyl-D-mannosamine <=> ADP + N-Acetyl-D-mannosamine 6-phosphate (R02705, EC 2.7.1.60). Catalysed by N-acylmannosamine kinase: ACT75_01620.
- Ammonia <=> L-Glutamine. ATP + L-Glutamate + Ammonia <=> ADP + Orthophosphate + L-Glutamine (R00253, EC 6.3.1.2). Catalysed by glutamine synthetase: glnA (ACT75_02835).
- (2R)-3-Sulfolactate <=> 3-Sulfopyruvate. (2R)-3-Sulfolactate + NAD+ <=> 3-Sulfopyruvate + NADH + H+ (R07136, EC 1.1.1.37). Catalysed by malate dehydrogenase: ACT75_00915.
- 3-Oxopropanoate <=> Acetyl-CoA. 3-Oxopropanoate + CoA + NAD+ <=> Acetyl-CoA + CO2 + NADH + H+ (R00705, EC 1.2.1.18, 1.2.1.27). Catalysed by malonate-semialdehyde dehydrogenase (acetylating) / methylmalonate-semialdehyde dehydrogenase: ACT75_02240.
- 3-Oxopropanoate <=> Acetyl-CoA. 3-Oxopropanoate + CoA + NADP+ <=> Acetyl-CoA + CO2 + NADPH + H+ (R00706, EC 1.2.1.18). Catalysed by malonate-semialdehyde dehydrogenase (acetylating) / methylmalonate-semialdehyde dehydrogenase: ACT75_02240.
- D-Galacturonate <=> D-Tagaturonate (R01983, EC 5.3.1.12). Catalysed by glucuronate isomerase: ACT75_03530.
- L-Serine <=> Pyruvate. L-Serine <=> Pyruvate + Ammonia (R00220, EC 4.3.1.17). Catalysed by L-serine dehydratase: ACT75_03400.
- 8-Amino-7-(carboxyamino)nonanoate <=> Dethiobiotin. 8-Amino-7-(carboxyamino)nonanoate + ATP <=> Dethiobiotin + ADP + Orthophosphate (R12934, EC 6.3.3.3). Catalysed by dethiobiotin synthetase: ACT75_05825, ACT75_11320.
- dTDP-glucose <=> dTDP-4-oxo-6-deoxy-D-glucose. dTDP-glucose <=> dTDP-4-oxo-6-deoxy-D-glucose + H2O (R06513, EC 4.2.1.46). Catalysed by dTDP-glucose 4,6-dehydratase: ACT75_10180.
- L-Glutamate + L-Cysteine <=> gamma-L-Glutamyl-L-cysteine. ATP + L-Glutamate + L-Cysteine <=> ADP + Orthophosphate + gamma-L-Glutamyl-L-cysteine (R00894, EC 6.3.2.2). Catalysed by glutamate---cysteine ligase: ACT75_07200.
- Decaprenol phosphate + UDP-N-acetyl-D-glucosamine <=> GlcNAc-pyrophosphoryldecaprenol. UDP-N-acetyl-D-glucosamine + Decaprenol phosphate <=> UMP + GlcNAc-pyrophosphoryldecaprenol (R12075, EC 2.7.8.35). Catalysed by UDP-GlcNAc:undecaprenyl-phosphate/decaprenyl-phosphate GlcNAc-1-phosphate transferase: ACT75_01470.
- 1D-myo-Inositol 3-phosphate <=> myo-Inositol. 1D-myo-Inositol 3-phosphate + H2O <=> myo-Inositol + Orthophosphate (R01187, EC 3.1.3.25). Catalysed by myo-inositol-1(or 4)-monophosphatase: ACT75_01120, ACT75_09190.
- gamma-L-Glutamylputrescine <=> gamma-Glutamyl-gamma-aminobutyraldehyde. gamma-L-Glutamylputrescine + H2O + Oxygen <=> gamma-Glutamyl-gamma-aminobutyraldehyde + Ammonia + Hydrogen peroxide (R07415, EC 1.4.3.-). Catalysed by gamma-glutamylputrescine oxidase: ACT75_05935.
- (S)-Malate <=> Pyruvate + CO2. (S)-Malate + NADP+ <=> Pyruvate + CO2 + NADPH + H+ (R00216, EC 1.1.1.40). Catalysed by malate dehydrogenase (oxaloacetate-decarboxylating)(NADP+): ACT75_03345.
- Dihydrolipoylprotein <=> Lipoylprotein. Dihydrolipoylprotein + NAD+ <=> Lipoylprotein + NADH + H+ (R03815, EC 1.8.1.4). Catalysed by dihydrolipoyl dehydrogenase: ACT75_01210.
- sn-Glycerol 3-phosphate <=> 1-Acyl-sn-glycerol 3-phosphate. sn-Glycerol 3-phosphate + Acyl-CoA <=> 1-Acyl-sn-glycerol 3-phosphate + CoA (R00851, EC 2.3.1.15). Catalysed by glycerol-3-phosphate O-acyltransferase: ACT75_04330.
- 1-Acyl-sn-glycerol 3-phosphate <=> Phosphatidate. Phosphatidate + CoA <=> 1-Acyl-sn-glycerol 3-phosphate + Acyl-CoA (R02241, EC 2.3.1.51). Catalysed by 1-acyl-sn-glycerol-3-phosphate acyltransferase: ACT75_02985.
- (S)-1-Pyrroline-5-carboxylate <=> L-Proline. L-Proline + NAD+ <=> (S)-1-Pyrroline-5-carboxylate + NADH + H+ (R01248, EC 1.5.1.2). Catalysed by pyrroline-5-carboxylate reductase: ACT75_02930.
- 4-Amino-5-hydroxymethyl-2-methylpyrimidine <=> 4-Amino-2-methyl-5-(phosphooxymethyl)pyrimidine. ATP + 4-Amino-5-hydroxymethyl-2-methylpyrimidine <=> ADP + 4-Amino-2-methyl-5-(phosphooxymethyl)pyrimidine (R03471, EC 2.7.1.49). Catalysed by hydroxymethylpyrimidine/phosphomethylpyrimidine kinase: ACT75_09840.
- 1,6-Anhydro-N-acetyl-beta-muramate <=> N-Acetylmuramic acid 6-phosphate. ATP + 1,6-Anhydro-N-acetyl-beta-muramate + H2O <=> ADP + N-Acetylmuramic acid 6-phosphate (R12755, EC 2.7.1.170). Catalysed by anhydro-N-acetylmuramic acid kinase: ACT75_06130.
- L-Arogenate <=> L-Phenylalanine. L-Arogenate <=> L-Phenylalanine + H2O + CO2 (R00691, EC 4.2.1.51). Catalysed by chorismate mutase / prephenate dehydratase: pheA.
- N-Acetyl-D-glucosamine <=> N-Acetyl-D-glucosamine 6-phosphate. ATP + N-Acetyl-D-glucosamine <=> ADP + N-Acetyl-D-glucosamine 6-phosphate (R01201, EC 2.7.1.59). Catalysed by N-acetylglucosamine kinase: ACT75_10200.
- Starch <=> D-Glucose 1-phosphate. Starch + Orthophosphate <=> Amylose + D-Glucose 1-phosphate (R02111, EC 2.4.1.1). Catalysed by glycogen phosphorylase: ACT75_00230, ACT75_01235; 4-alpha-glucanotransferase: ACT75_01240; glycogen debranching enzyme: ACT75_00245.
- Hexadecanoic acid <=> Palmitoyl-CoA. ATP + Hexadecanoic acid + CoA <=> AMP + Palmitoyl-CoA + Diphosphate (R01280, EC 6.2.1.3). Catalysed by long-chain-fatty-acid---CoA ligase: ACT75_08645, ACT75_11110.
- D-Ribose 5-phosphate <=> 5-Phospho-alpha-D-ribose 1-diphosphate. ATP + D-Ribose 5-phosphate <=> AMP + 5-Phospho-alpha-D-ribose 1-diphosphate (R01049, EC 2.7.6.1). Catalysed by ribose-phosphate pyrophosphokinase: ACT75_02045.

The pathway described above: Metabolic pathways - Aggregatibacter actinomycetemcomitans 624
KEGG pathway aact01100
